One subsystem of genericHuman2 (SysBioChalmers/LiverCellMetabolismSimulation), a genome-scale metabolic model of Homo sapiens: 150 reactions and 989 genes.

1. HMR_0024
   fatty acid-ligands + PPARA => activation-ppara  (nucleus)
   Genes: CREBBP or RORA or SMARCD3 or NCOA1 or TBL1X or FHL2 or NCOA3 or MED1 or NR1D1 or SIN3B or HELZ2 or GRHL1 or TGS1 or NCOA2 or NCOR1 or CARM1 or ANKRD1 or FABP1 or SIN3A or HDAC3 or CHD9 or TBL1XR1 or RXRA or PPARA or NCOR2 or NCOA6 Closed in the default model.

2. Carboxylesterase, EC 3.1.1.1, 3.1.1.84, 3.1.1.56
   cocaine + H2O => benzoate + ecgonine-methyl ester  (cytosol)
   Genes: CES5A or CES3 or CES2 or CES1 Closed in the default model.

3. HMR_8645, EC 3.1.1.84
   cocaine + H2O => benzoate + ecgonine-methyl ester  (endoplasmic reticulum)
   Genes: CES2 Closed in the default model.

4. HMR_8648, EC 3.1.1.3
   ecgonine-methyl ester + H2O => ecgonine + methanol  (endoplasmic reticulum)
   Genes: AADAC Closed in the default model.

5. HMR_1404
   8-peroxy-docosahexaenoate + H+ <=> DHA + O2-  (cytosol)

6. HMR_1403
   7-peroxy-docosahexaenoate + H+ <=> DHA + O2-  (cytosol)

7. HMR_1405
   10-peroxy-docosahexaenoate + H+ <=> DHA + O2-  (cytosol)

8. HMR_1406
   11-peroxy-docosahexaenoate + H+ <=> DHA + O2-  (cytosol)

9. HMR_1407
   14-peroxy-docosahexaenoate + H+ <=> DHA + O2-  (cytosol)

10. HMR_1408
   16-peroxy-docosahexaenoate + H+ <=> DHA + O2-  (cytosol)

11. HMR_1409
   17-peroxy-docosahexaenoate + H+ <=> DHA + O2-  (cytosol)

12. HMR_1410
   2 DHA + 3 O2 => 11-peroxy-docosahexaenoate + 4-hydroperoxy-H4-neuroprostane + H+  (cytosol)

13. HMR_1418
   4-hydroperoxy-H4-neuroprostane + 2 H+ <=> 4-hydroxy-D4-neuroprostane + H2O  (cytosol)

14. HMR_1419
   4-hydroperoxy-H4-neuroprostane + 2 H+ <=> 4-hydroxy-E4-neuroprostane + H2O  (cytosol)

15. HMR_1411
   2 DHA + 3 O2 => 11-peroxy-docosahexaenoate + 7-hydroperoxy-H4-neuroprostane + H+  (cytosol)

16. HMR_1420
   7-hydroperoxy-H4-neuroprostane + ascorbate <=> 7-hydroxy-E4-neuroprostane + dehydroascorbic acid + H2O  (cytosol)

17. HMR_1421
   7-hydroperoxy-H4-neuroprostane + ascorbate <=> 7-hydroxy-D4-neuroprostane + dehydroascorbic acid + H2O  (cytosol)

18. HMR_1422
   10-hydroperoxy-H4-neuroprostane + ascorbate <=> 10-hydroxy-E4-neuroprostane + dehydroascorbic acid + H2O  (cytosol)

19. HMR_1423
   10-hydroperoxy-H4-neuroprostane + ascorbate <=> 10-hydroxy-D4-neuroprostane + dehydroascorbic acid + H2O  (cytosol)

20. HMR_1424
   11-hydroperoxy-H4-neuroprostane + ascorbate <=> 11-hydroxy-E4-neuroprostane + dehydroascorbic acid + H2O  (cytosol)

21. HMR_1425
   11-hydroperoxy-H4-neuroprostane + ascorbate <=> 11-hydroxy-D4-neuroprostane + dehydroascorbic acid + H2O  (cytosol)

22. HMR_1426
   13-hydroperoxy-H4-neuroprostane + ascorbate <=> 13-hydroxy-E4-neuroprostane + dehydroascorbic acid + H2O  (cytosol)

23. HMR_1428
   14-hydroperoxy-H4-neuroprostane + ascorbate <=> 14-hydroxy-E4-neuroprostane + dehydroascorbic acid + H2O  (cytosol)

24. HMR_1429
   14-hydroperoxy-H4-neuroprostane + ascorbate <=> 14-hydroxy-D4-neuroprostane + dehydroascorbic acid + H2O  (cytosol)

25. HMR_1432
   20-hydroperoxy-H4-neuroprostane + ascorbate <=> 20-hydroxy-D4-neuroprostane + dehydroascorbic acid + H2O  (cytosol)

26. HMR_1433
   20-hydroperoxy-H4-neuroprostane + ascorbate <=> 20-hydroxy-E4-neuroprostane + dehydroascorbic acid + H2O  (cytosol)

27. HMR_9542, EC 1.14.17.3
   dehydroascorbic acid + H2O + peptidylamidoglycolate => ascorbate + O2 + peptidylglycine  (cytosol)
   Genes: PAM Closed in the default model.

28. HMR_1415
   10-peroxy-docosahexaenoate + ascorbate + O2 => 14-hydroperoxy-H4-neuroprostane + monodehydroascorbate  (cytosol)

29. HMR_1412
   2 DHA + 3 O2 => 10-hydroperoxy-H4-neuroprostane + 14-peroxy-docosahexaenoate + H+  (cytosol)

30. HMR_1413
   2 DHA + 3 O2 => 11-hydroperoxy-H4-neuroprostane + 7-peroxy-docosahexaenoate + H+  (cytosol)

31. HMR_1414
   2 DHA + 3 O2 => 13-hydroperoxy-H4-neuroprostane + 17-peroxy-docosahexaenoate + H+  (cytosol)

32. HMR_1427
   13-hydroperoxy-H4-neuroprostane + 2 H+ <=> 13-hydroxy-D4-neuroprostane + H2O  (cytosol)

33. HMR_1416
   2 DHA + 3 O2 => 14-peroxy-docosahexaenoate + 17-hydroperoxy-H4-neuroprostane + H+  (cytosol)

34. HMR_1430
   17-hydroperoxy-H4-neuroprostane + 2 H+ <=> 17-hydroxy-E4-neuroprostane + H2O  (cytosol)

35. HMR_1431
   17-hydroperoxy-H4-neuroprostane + 2 H+ <=> 17-hydroxy-D4-neuroprostane + H2O  (cytosol)

36. HMR_1417
   2 DHA + 3 O2 => 16-peroxy-docosahexaenoate + 20-hydroperoxy-H4-neuroprostane + H+  (cytosol)

37. HMR_9464, EC 3.2.1.3, 3.2.1.10
   dextrin + H2O => dextrin(n-1) + glucose  (cytosol)
   Genes: SI or KANSL3 or SAP130 or PRRT2 or SETD5 or EIF4EBP3 or MGAM Closed in the default model.

38. HMR_9465, EC 3.2.1.10
   H2O + isomaltose => 2 glucose  (compartment s)
   Genes: SI Closed in the default model.

39. HMR_9466, EC 2.7.1.-
   1-deoxy-1-(N6-lysino)-D-fructose + ATP => ADP + fructoselysine-3-phosphate  (cytosol)
   Genes: FAM20B or FN3KRP or NOL9 or FN3K or FGGY Closed in the default model.

40. HMR_9467, EC 2.7.1.-
   ADP + fructoseglycine-ketone-3-phosphate => ATP + fructoseglycine  (cytosol)
   Genes: FAM20B or FN3KRP or NOL9 or FN3K or FGGY Closed in the default model.

41. HMR_9468, EC 3.4.24.16
   H2O + neurotensin => neurotensin 1-10 + neurotensin 11-13  (cytosol)
   Genes: NLN Closed in the default model.

42. HMR_9469, EC 3.4.24.15
   dynorphin A-(1-8) + H2O => dynorphin A-(1-5) + dynorphin A-(6-8)  (cytosol)
   Genes: THOP1 Closed in the default model.

43. HMR_9470, EC 1.1.1.14
   H+ + L-sorbose + NADH => L-iditol + NAD+  (cytosol)
   Genes: SORD Closed in the default model.

44. HMR_9471, EC 3.1.4.37
   2,3-cyclic-UMP + H2O => 3-UMP  (cytosol)
   Genes: CNP Closed in the default model.

45. HMR_9472, EC 3.4.14.9
   H2O + neuromedin B => neuromedin B(1-3) + neuromedin B(4-10)  (cytosol)
   Genes: TPP1 Closed in the default model.

46. HMR_9473, EC 3.4.17.1, 3.4.17.5
   H2O + neuromedin N => leucine + neuromedin N(1-4)  (cytosol)
   Genes: CPA1 or CPA2 or CPA5 or CPA3 or CPA6 Closed in the default model.

47. HMR_9474, EC 2.1.1.6
   hippurate + SAM => O-methylhippurate + SAH  (cytosol)
   Genes: COMT or LRRC51 Closed in the default model.

48. HMR_9475, EC 3.4.21.35
   2 H2O + somatostatin => alanine + glycine + somatostatin fragment 3-14  (cytosol)
   Genes: KLK1 or KLK2 Closed in the default model.

49. HMR_9476, EC 3.4.19.6
   H2O + TRH => 5-oxoproline + histidyl-prolinamide  (cytosol)
   Genes: TRHDE Closed in the default model.

50. HMR_9477, EC 3.4.15.1
   H2O + N-acetyl-seryl-aspartyl-lysyl-proline => lysyl-proline + N-acetyl-seryl-aspartate  (cytosol)
   Genes: ACE Closed in the default model.

51. HMR_9478, EC 3.4.15.-
   beta-casomorphin + H2O => beta-casomorphin (1-6) + isoleucine  (cytosol)
   Genes: ACE2 Closed in the default model.

52. HMR_9479, EC 3.4.15.-
   H2O + neocasomorphin => isoleucine + neocasomorphin (1-5)  (cytosol)
   Genes: ACE2 Closed in the default model.

53. HMR_9480, EC 3.4.15.-
   apelin-13 + H2O => apelin-(1-12) + phenylalanine  (cytosol)
   Genes: ACE2 Closed in the default model.

54. HMR_9481, EC 3.4.21.39
   2 H+ + H2O + kinetensin => kinetensin 1-7 + leucine + phenylalanine  (cytosol)
   Genes: CMA1 Closed in the default model.

55. HMR_9482, EC 3.4.17.1, 3.4.17.5
   H2O + kinetensin => kinetensin 1-8 + leucine  (cytosol)
   Genes: CPA1 or CPA2 or CPA5 or CPA3 or CPA6 Closed in the default model.

56. HMR_9483, EC 3.4.21.59
   2 H2O + kinetensin => kinetensin 1-3 + kinetensin 4-8 + leucine  (compartment s)
   Genes: TPSD1 or TPSAB1 or TPSB2 Closed in the default model.

57. HMR_9484, EC 3.6.1.17
   H2O + P1,P4-bis(5-guanosyl)-tetraphosphate => GMP + GTP  (cytosol)
   Genes: NUDT2 Closed in the default model.

58. HMR_9485, EC 3.2.1.14
   chitin + H2O => chitin(n-1) + N-acetylglucosamine  (cytosol)
   Genes: MANSC1 or CHI3L1 or CHIT1 or CHIA Closed in the default model.

59. HMR_9487, EC 2.4.2.30
   (ADP-D-ribosyl)n+1-acceptor + NAD+ => (ADP-D-ribosyl)n-acceptor + H+ + nicotinamide  (cytosol)
   Genes: PARP3 or PARP12 or PARP4 or ZC3HAV1 or TNKS2 or PARP11 or PARP2 or PARP6 or PARP9 or PARP16 or PARP1 or PARP8 or TIPARP or PARP14 or PARP15 or TNKS or PARP10 Closed in the default model.

60. HMR_9490, EC 3.1.2.15
   H2O + ubiquitin C terminal thiolester => thiol + ubiquitin  (cytosol)
   Genes: USP2 or USP28 or USP36 or USP13 or OTUD5 or USP33 or CYLD or USP40 or USP48 or USP14 or USP11 or USP10 or USP31 or USP42 or USP46 or USP5 or USP4 or ENSG00000114374 or USP34 or USP35 or USP45 or STAMBP or USP22 or USP9X or USP6 or USP29 or USP26 or USP30 or PAN2 or USP15 or USP37 or USP44 or USP20 or STAMBPL1 or USP8 or USP3 or USP21 or USP12 or USP43 or USP25 or USP16 or USP41P or USP24 or USP1 or USP49 or USP38 or USP47 or USP32 or USP19 or USP18 or USP7 or USP17L2 or USP17L5 or USP17L30 or USP17L26 or USP17L25 or USP17L28 or USP17L29 or USP17L24 or USP17L27 or ENSG00000242013 or USP51 or USP17L22 or USP17L9P Closed in the default model.

61. HMR_9491, EC 6.3.2.19
   [protein]-L-lysine + ATP + ubiquitin => [protein]-N-ubiquityllysine + AMP + PPi  (cytosol)
   Genes: HECW1 or MYCBP2 or MYLIP or UBE3C or RNF216 or UBR7 or RNF14 or UBR2 or UBA6 or ENSG00000034063 or RNF19A or NEDD4L or NEDD4 or RNF126 or RAD18 or HLTF or UBE2D1 or CHFR or MKRN2 or UBE2T or UBE2A or UBE2K or ITCH or UBE2D4 or CNOT4 or RNF13 or HACE1 or HUWE1 or BRAP or MUL1 or RNF31 or HECTD1 or MARCHF2 or CDC34 or CCNB1IP1 or RNF125 or MIB1 or MID1 or ENSG00000102069 or MGRN1 or STUB1 or UBE2I or RNF40 or HERC1 or UBE2W or UBR5 or CBLL1 or NRF1 or UBE2R2 or NEURL1 or UBE2S or RNF167 or SMURF2 or UBE2D3 or PRPF19 or UBE4A or CBL or RNF8 or RNF130 or UBE3A or CBLB or FANCL or BIRC6 or RNF19B or RNF146 or UBE2B or TRIM32 or RNF2 or ENSG00000121848 or RBBP6 or WWP1 or HECTD3 or UBA2 or UBR4 or HERC2 or UBE2M or UBE4B or UBA1 or UBE2D2 or TRAF7 or TRIM5 or UBE2G1 or RNF128 or MKRN1 or RNF138 or MDM2 or MARCHF7 or RNF144B or BARD1 or HECW2 or HERC3 or RNF185 or MARCHF9 or UBE2Q2 or SAE1 or CBLC or COP1 or UBR3 or MARCHF4 or UBA3 or MARCHF1 or MARCHF6 or RNF217 or SHPRH or UHRF2 or LRSAM1 or HERC4 or UBE3B or RNF144A or TRIP12 or TRIM11 or SH3RF1 or RNF20 or SH3RF2 or UBE2L6 or TRIM63 or UBE2Z or UBR1 or AMFR or UBE2J2 or UBE2Q1 or SYVN1 or ZSWIM2 or RNF149 or RNF25 or RCHY1 or RNF123 or RNF180 or HECTD2 or MARCHF8 or RAG1 or RNF187 or RFWD3 or UBE2E3 or UBE2E1 or RNF139 or SH3RF3 or MARCHF10 or MARCHF3 or UBE2C or CBLL2 or UBE2O or RNF152 or UBE2U or UBE2N or MKRN3 or ZNRF2 or RNF182 or PJA1 or SIAH2 or RNF41 or UBA7 or UBE2E2 or TTC3 or MARCHF11 or UBE2F or UBE2G2 or PRKN or UBE2L3 or ZNRF1 or UBE2H or NHLRC1 or RNF133 or SIAH1 or TRIM33 or MIB2 or TOPORS or MARCHF5 or WWP2 or SMURF1 or UBE2J1 or DZIP3 or PJA2 or RING1 or RNF5 or NEURL1B or UBE2QL1 or RNF103 Closed in the default model.

62. HMR_9492, EC 5.2.1.8
   peptidylproline-(omega=0) => peptidylproline-(omega=180)  (cytosol)
   Genes: FKBP4 or FKBP6 or FKBP7 or PPIE or FKBP1A or FKBP5 or PPIL2 or FKBP3 or PIN4 or FKBP8 or FKBP14 or PPIF or PPWD1 or NKTR or FKBP1B or FKBP9 or PIN1 or PPIL4 or FKBP11 or PPIL1 or PPIG or FKBP10 or CWC27 or PPIB or PPIC or PPID or PPIH or FKBP2 or PPIL6 or PPIA or ENSG00000198161 or ENSG00000231267 or PPIAL4G or PPIL3 or ENSG00000255854 or ENSG00000255963 Closed in the default model.

63. HMR_9495, EC 2.3.1.48
   CoA + histone-N6-acetyl-L-lysine => acetyl-CoA + histone-L-lysine  (cytosol)
   Genes: CREBBP or KAT6A or NCOA1 or EP300 or KAT8 or KAT2A or KAT2B or NCOA3 or GTF3C4 or HAT1 or CDY2B or ELP3 or CLOCK or KAT7 or KAT6B or CDY1 or CDY1B or KAT5 or CDY2A or OGA Closed in the default model.

64. HMR_9496, EC 2.3.2.13
   [protein]-L-glutamine + alkylamine => [protein]-N5-alkylglutamine + NH3  (cytosol)
   Genes: TGM1 or TGM5 or F13A1 or TGM3 or F13B or TGM7 or TGM4 or TGM6 or TGM2 Closed in the default model.

65. HMR_9497, EC 3.6.1.29
   apppA + H2O => ADP + AMP  (cytosol)
   Genes: FHIT Closed in the default model.

66. HMR_9499, EC 3.1.2.22
   H2O + S-palmitoylprotein => [protein]-L-cysteine + palmitate  (cytosol)
   Genes: PPT1 or ENSG00000168452 or ENSG00000206329 or PPT2 or ENSG00000227600 or ENSG00000231618 or ENSG00000236649 Closed in the default model.

67. HMR_9498, EC 2.1.1.63
   [protein]-L-cysteine + DNA containing 6-O-methylguanine => [protein]-S-methyl-L-cysteine + DNA containing guanine  (cytosol)
   Genes: MGMT Closed in the default model.

68. HMR_9500, EC 2.1.1.77
   [protein]-L-isoaspartate-methyl ester + SAH => [protein]-L-isoaspartate + SAM  (cytosol)
   Genes: PCMT1 Closed in the default model.

69. HMR_9501, EC 1.6.2.4
   2 ferrocytochrome C + H+ + NADP+ => 2 ferricytochrome C + NADPH  (cytosol)
   Genes: POR Closed in the default model.

70. HMR_9502, EC 3.4.21.26
   H2O + oxytocin => glycinamide + 2 H+ + oxytocin 1-8  (cytosol)
   Genes: PREP Closed in the default model.

71. HMR_9503, EC 2.7.11.14
   ATP + rhodopsin => ADP + phosphorhodopsin  (cytosol)
   Genes: GRK7 or GRK1 Closed in the default model.

72. HMR_9504, EC 2.1.1.67
   6-methylmercaptopurine + SAH => SAM + thiopurine  (cytosol)
   Genes: TPMT or ENSG00000267156 Closed in the default model.

73. HMR_9505, EC 6.3.2.25
   ADP + alpha tubulin + Pi => ATP + detyrosinated alpha-tubulin + tyrosine  (cytosol)
   Genes: TTL or BRPF1 or TTLL10 Closed in the default model.

74. HMR_9506, EC 3.1.3.32
   3-phosphopolynucleotide + H2O => Pi + polynucleotide  (cytosol)
   Genes: PNKP Closed in the default model.

75. HMR_9507, EC 3.1.3.33
   5-phosphopolynucleotide + H2O => Pi + polynucleotide  (cytosol)
   Genes: RNGTT Closed in the default model.

76. HMR_9508, EC 2.7.7.50
   (5)ppPur-mRNA + GTP => G(5)pppR-RNA + PPi  (cytosol)
   Genes: RNGTT Closed in the default model.

77. HMR_9509, EC 2.1.1.56
   G(5)pppR-RNA + H+ + SAM => m7G(5')pppR-RNA + SAH  (cytosol)
   Genes: RNMT Closed in the default model.

78. HMR_9510, EC 2.1.1.57
   m7G(5')pppRm-RNA (mRNA containing a 2'-O-methylpurine cap) + SAH => m7G(5')pppR-RNA + SAM  (cytosol)
   Genes: CMTR1 Closed in the default model.

79. HMR_9511, EC 2.1.1.62
   m7G(5')pppm6Am (mRNA containing an N6,2'-O-dimethyladenosine cap) + SAH => m7G(5')pppAm + SAM  (cytosol)
   Genes: METTL3 Closed in the default model.

80. HMR_9512, EC 2.3.1.97
   CoA + N-tetradecanoylglycylpeptide => glycylpeptide + myristoyl-CoA  (cytosol)
   Genes: NMT1 or NMT2 Closed in the default model.

81. HMR_9513, EC 3.5.3.18
   H2O + NG,NG-dimethyl-L-arginine => citrulline + dimethylamine  (cytosol)
   Genes: DDAH1 or DDAH2 Closed in the default model.

82. HMR_9514, EC 1.14.13.8
   H+ + NADPH + O2 + trimethylamine => H2O + NADP+ + trimethylamine-N-oxide  (cytosol)
   Genes: FMO3 or FMO1 or FMO4 or FMO2 or ENSG00000117507 or FMO5 Closed in the default model.

83. HMR_9515, EC 3.1.1.53
   H2O + N-acetyl-O-acetylneuraminate => acetate + N-acetylneuraminate  (cytosol)
   Genes: SIAE Closed in the default model.

84. HMR_9518, EC 2.4.2.29
   guanine + tRNA-queuine => queuine + tRNA-guanine  (cytosol)
   Genes: QTRT2 or QTRT1 Closed in the default model.

85. HMR_9519, EC 2.1.1.214, 2.1.1.215, 2.1.1.216
   SAH + tRNA containing N2-methylguanine => SAM + tRNA-guanine  (cytosol)
   Genes: TRMT11 or TRMT1 or TRMT1L Closed in the default model.

86. HMR_9520, EC 2.1.1.33
   SAH + tRNA containing N7-methylguanine => SAM + tRNA-guanine  (cytosol)
   Genes: METTL1 Closed in the default model.

87. HMR_9521, EC 2.8.1.-
   SAH + tRNA containing 5-methylaminomethyl-2-thiouridylate => SAM + tRNA containing 5-aminomethyl-2-thiouridine  (cytosol)
   Genes: TRMU Closed in the default model.

88. HMR_9522, EC 3.1.1.29
   H2O + N-substituted aminoacyl tRNA => N-substituted amino acid + tRNA  (cytosol)
   Genes: PTRH2 or MRPL58 or PTRH1 Closed in the default model.

89. HMR_9523, EC 2.5.1.75
   PPi + tRNA containing 6-isopentenyladenosine => dimethylallyl-PP + tRNA  (cytosol)
   Genes: TRIT1 Closed in the default model.

90. HMR_9524, EC 5.4.99.12
   tRNA-pseudouridine => tRNA-uridine  (cytosol)
   Genes: PUS1 Closed in the default model.

91. HMR_9525, EC 2.1.1.137
   arsenite + 3 H+ + SAM => methylarsonate + SAH  (cytosol)
   Genes: AS3MT Closed in the default model.

92. HMR_9527, EC 2.3.1.5
   acetanilide + CoA => acetyl-CoA + aniline  (cytosol)
   Genes: NAT2 or NAT1 Closed in the default model.

93. HMR_9528, EC 2.7.11.15
   [beta-adrenergic-receptor] + ATP => ADP + phospho-[beta adrenergic receptor]  (cytosol)
   Genes: GRK3 or GRK2 Closed in the default model.

94. HMR_9529, EC 3.5.1.28
   H2O + N-acetylmuramoyl-ala => alanine + N-acetylmuramate  (cytosol)
   Genes: PGLYRP1 or PGLYRP3 or PGLYRP2 or PGLYRP4 Closed in the default model.

95. HMR_9530, EC 3.5.1.26
   H2O + N4-(acetyl-beta-D-glucosaminyl)asparagine => aspartate + N-acetyl-beta-D-glucosaminylamine  (cytosol)
   Genes: AGA Closed in the default model.

96. HMR_9531, EC 3.5.1.52
   4-N-(n-acetyl-D-glucosaminyl)-protein + H2O => N-acetyl-beta-D-glucosaminylamine + peptide-L-aspartate  (cytosol)
   Genes: NGLY1 Closed in the default model.

97. HMR_9532, EC 1.14.11.16
   AKG + O2 + peptide-L-aspartate => CO2 + peptide-3-hydroxy-L-aspartate + succinate  (cytosol)
   Genes: HIF1AN or ASPH Closed in the default model.

98. HMR_9534, EC 3.5.1.4
   (indol-3-yl)acetamide + H2O => indoleacetate + NH3  (cytosol)
   Genes: FAAH2 Closed in the default model.

99. HMR_9535, EC 2.7.11.4
   3-methyl-2-oxobutanoate-dehydrogenase-phosphate + ADP => 3-methyl-2-oxobutanoate-dehydrogenase + ATP  (cytosol)
   Genes: BCKDK Closed in the default model.

100. HMR_9536, EC 3.1.4.43
   H2O + sn-glycero-3-phospho-1-inositol => glycerol + inositol-1-phosphate  (cytosol)
   Genes: GDPD2 or ANXA3 Closed in the default model.

101. HMR_9537, EC 3.1.4.44
   H2O + sn-glycero-3-phospho-1-inositol => inositol + sn-glycerol-3-phosphate  (cytosol)
   Genes: GDE1 Closed in the default model.

102. HMR_9538, EC 1.6.5.2, 1.10.99.2
   H+ + NADH + vitamin K => NAD+ + reduced vitamin K  (cytosol)
   Genes: NQO2 or NQO1 Closed in the default model.

103. HMR_9541, EC 2.3.2.8
   L-arginyl-protein + tRNA(arg) => [protein] + L-arginyl-tRNA(arg)  (cytosol)
   Genes: ATE1 Closed in the default model.

104. HMR_9577, EC 2.7.11.1, 2.7.11.8, 2.7.11.9, 2.7.11.10, 2.7.11.11, 2.7.11.12, 2.7.11.13, 2.7.11.17, 2.7.11.21, 2.7.11.22, 2.7.11.24, 2.7.11.25, 2.7.11.30, 2.7.12.1, 2.7.12.2
   [protein] + ATP => ADP + phosphoprotein  (cytosol)
   Genes: CAMKK1 or PRKAR2B or MAP3K14 or MAP3K9 or CDKL3 or MARK4 or CDKL5 or CAMK1G or CDK11A or DYRK4 or MAP4K3 or MAP4K5 or CLK1 or PRKCH or VRK2 or MAP2K3 or DAPK2 or TRIO or MAPK9 or EIF2AK2 or CDK14 or CAMK2B or RIOK2 or CDK17 or WNK1 or HIPK2 or PKN2 or MAP2K4 or SLK or PRKCQ or CDK13 or PRKCZ or ROCK1 or MAST4 or MAPK6 or TESK2 or CSNK2A2 or CAMK2A or MAP4K4 or RPS6KA2 or MYO3B or PRKACA or RPS6KA6 or SPEG or MARK2 or STK10 or MAP3K13 or NUAK1 or MARK3 or MAP2K7 or PAK3 or ARAF or MKNK1 or MOK or STK17B or ULK2 or MAP3K4 or MAST2 or EIF2AK1 or NLK or AURKA or MAPKAPK5 or IRAK3 or MAP3K20 or TRPM7 or MAP3K1 or MYO3A or SRPK1 or CDC7 or MAST3 or MKNK2 or MAPK1 or CDKL1 or VRK1 or RPS6KA5 or SGK2 or STK4 or CSNK2A1 or PAK5 or RIOK3 or PIM2 or CDK16 or STK24 or MAPK3 or SGK3 or RIPK2 or IKBKB or STK3 or MAP4K1 or DMPK or VRK3 or AURKC or DYRK1B or AKT2 or PRKD2 or MAST1 or CDK6 or PRKAG2 or LIMK1 or TGFBR1 or TESK1 or MAPK8 or BMPR1A or MAP3K8 or RPS6KB1 or PRKAR1A or MAP2K6 or MAPK10 or HIPK3 or CAMKK2 or MAK or MAPK14 or STK38 or CILK1 or PRP4K or TTK or CERT1 or CLK4 or CSNK1A1 or PRKAR2A or NEK11 or MAPKAPK3 or ACVR2B or NEK4 or ACVR1 or STK16 or PASK or STK25 or PRKD3 or AAK1 or MARK1 or AKT3 or CDK18 or NEK2 or RPS6KA1 or STK11 or SGK1 or TRPM6 or NEK6 or NEK9 or MASTL or ACVR2A or CIT or PKN1 or CDK2 or ACVR1C or RIOK1 or GTF2F1 or STK35 or WNK4 or PRKCG or MAP2K2 or DYRK2 or PKMYT1 or EIF2AK4 or RIPK3 or PRKCSH or STK33 or PAK4 or MAP3K10 or PNCK or LATS1 or PRKAB2 or RAF1 or PRKAA1 or CDK8 or DSTYK or DCLK1 or CSNK1G2 or CDK7 or IRAK2 or CAMK1 or ROCK2 or ERN2 or STK26 or TAOK3 or SRPK2 or MAP3K7 or AMHR2 or CDK4 or ACVR1B or NEK3 or RPS6KC1 or CDK9 or PRPF4 or PIM1 or RIPK1 or NEK1 or MAP2K5 or ENSG00000137843 or CDK15 or PRKG2 or BMPR1B or BMP2K or CDKL2 or ACVRL1 or MAP3K12 or TSSK4 or ULK3 or PDPK1 or MINK1 or CSNK1D or MAPK4 or HUNK or AKT1 or PLK4 or MAP3K6 or PRKACB or ENSG00000143466 or DYRK3 or MAP3K21 or CDC42BPA or CAMK2D or PLK2 or MYLK4 or TLK2 or CASK or TAF1 or PSKH2 or CAMK2G or PAK1 or ATM or CHEK1 or TAOK2 or LATS2 or CSNK1G3 or NEK7 or UHMK1 or CAMK4 or STK32B or PRKCA or LRRK1 or TNIK or CDK19 or TTN or CDK20 or MAPK13 or BUB1B or SMG1 or DYRK1A or BRAF or PINK1 or PSKH1 or KALRN or PKN3 or BRSK1 or TAOK1 or SIK3 or NEK8 or RPS6KA4 or PRKAA2 or TSSK3 or MAPKAPK2 or HIPK1 or STK36 or TGFBR2 or NUAK2 or PRKCI or SNRK or PRKCD or STK17A or CDK5 or FASTK or PRKACG or WNK2 or MELK or STK32C or ILK or WEE1 or MAPK7 or PRKCB or PLK1 or CDK12 or DAPK3 or ULK4 or MAP4K2 or PBK or MLKL or MAP2K1 or CSNK1G1 or STK32A or BUB1 or MAP3K2 or SIK2 or CDK1 or DCLK2 or PRKCE or CDC42BPG or EIF2AK3 or TP53RK or MOS or OXSR1 or MAP3K11 or PLK3 or BRSK2 or ATR or RPS6KB2 or CLK2 or ULK1 or RPS6KA3 or TSSK6 or ERN1 or GAK or AURKB or CLK3 or CSNK1A1L or PAK2 or MAP3K15 or MAPK15 or LMTK1 or LIMK2 or CAMK1D or RIPK4 or TBK1 or CHEK2 or PRKX or IRAK1 or PRKD1 or SRPK3 or CDK10 or MAPK11 or PRKG1 or BCR or MAPK12 or PRKAR1B or SBK1 or LRRK2 or STK31 or PIK3R4 or WNK3 or DAPK1 or NEK5 or MAP3K5 or IRAK4 or PIM3 or TLK1 or STK39 or CDC42BPB or MAP3K3 or BMPR2 or WHR1 or CSNK2B or CDKL4 or TSSK2 or STK38L or TSSK1B or CHUK or CSNK1E or WEE2 or CDK11B or CDK3 or PRKDC

105. HMR_9578, EC 3.1.3.16
   H2O + phosphoprotein => [protein] + Pi  (cytosol)
   Genes: CDC14C or PPP5C or PHLPP2 or CTDP1 or PPP2R3A or PPP2R2C or DUSP13B or DUSP12 or PHLPP1 or SSH1 or PPEF1 or PPM1F or CDKN3 or PPM1A or PPP2CB or PPP2R1A or PPP3CB or DUSP3 or PTPMT1 or DUSP16 or EPM2A or DUSP22 or PPP2CA or PPM1G or PPP6C or PPP1R3C or DUSP1 or DUSP4 or PPP3CC or RPAP2 or STYXL1 or DUSP9 or PPP1R1B or ILKAP or DUSP26 or PPP1R1A or PPP2R1B or PPM1B or DUSP5 or PPP3CA or DUSP6 or SSH2 or DUSP10 or DUSP11 or CTDSP1 or CTDSPL or DUSP15 or PPP4C or PPP1R3A or PPEF2 or PPP2R2B or DUSP2 or DUSP23 or SSU72 or ENSG00000161326 or DUSP19 or PPM1K or DUSP7 or PPM1M or UBLCP1 or DUSP18 or ENSG00000167393 or PPM1D or PPP1CA or SSH3 or PPM1E or CTDSP2 or PPP1R2 or DUSP8 or PPP1CC or PPP3R2 or DUSP28 or DUSP29 or DUSP21 or STYXL2 or PPP1CB or PPP3R1 or PPP2R2A or PGAM5

106. HMR_9543, EC 2.3.2.5
   L-glutaminyl-peptide => 5-oxoprolyl-peptide + NH3  (cytosol)
   Genes: QPCT Closed in the default model.

107. HMR_9544, EC 1.8.4.11
   H2O + oxidized thioredoxin + peptide-L-methionine => peptide-L-methionine-(S)-S-oxide + thioredoxin  (cytosol)
   Genes: MSRA Closed in the default model.

108. HMR_9545, EC 1.4.3.13
   H2O + O2 + peptidyl-L-lysyl-peptide => H2O2 + NH3 + peptidyl-allysyl-peptide  (cytosol)
   Genes: LOX or LOXL2 Closed in the default model.

109. HMR_9546, EC 6.5.1.4
   AMP + PPi + RNA-terminal-2,3-cyclic-phosphate => ATP + RNA-3-terminal-phosphate  (cytosol)
   Genes: RCL1 or RTCA Closed in the default model.

110. HMR_9547, EC 2.7.8.17
   lysosomal-enzyme-D-mannose + UDP-N-acetylglucosamine => lysosomal-enzyme-N-acetyl-D-glucosaminyl-phospho-D-mannose + UMP  (cytosol)
   Genes: GNPTAB Closed in the default model.

111. HMR_9548, EC 3.1.4.45
   glycoprotein-N-acetyl-D-glucosaminyl-phospho-D-mannose + H2O => glycoprotein-phospho-D-mannose + N-acetylglucosamine  (cytosol)
   Genes: NAGPA Closed in the default model.

112. HMR_9549, EC 2.1.1.98
   peptide-2-[3-carboxy-3-(methylammonio)propyl]-L-histidine + SAH => peptide-2-(3-carboxy-3-aminopropyl)-L-histidine + SAM  (cytosol)
   Genes: DPH5 Closed in the default model.

113. HMR_9550, EC 1.16.1.8
   2 [methionine synthase]-cob(II)alamin + H+ + NADPH + 2 SAM => 2 [methionine synthase]-methylcob(I)alamin + NADP+ + 2 SAH  (cytosol)
   Genes: MTRR Closed in the default model.

114. HMR_9551, EC 3.5.1.88
   formyl-L-methionyl-peptide + H2O => formate + methionyl-peptide  (cytosol)
   Genes: PDF Closed in the default model.

115. HMR_9552, EC 3.6.1.52
   diphospho-myo-inositol-polyphosphate + H2O => myo-inositol-polyphosphate + Pi  (cytosol)
   Genes: ENSG00000112664 or NUDT10 or NUDT4 or NUDT11 Closed in the default model.

116. HMR_9553, EC 1.14.11.4
   AKG + H+ + O2 + procollagen-L-lysine => CO2 + L-hydroxylysine + succinate  (cytosol)
   Genes: PLOD1 or PLOD3 or PLOD2 Closed in the default model.

117. GTP:5-Hydroxy-L-Lysine O-Phosphotransferase, EC 2.7.1.81
   GTP + L-hydroxylysine => GDP + 5-Phosphonooxy-L-lysine  (cytosol)
   Genes: HYKK Closed in the default model.

118. 5-Phosphonooxy-L-Lysine Phospho-Lyase, EC 4.2.3.134
   H2O + 5-Phosphonooxy-L-lysine => 2-aminoadipate 6-semialdehyde + NH3 + Pi  (cytosol)
   Genes: PHYKPL Closed in the default model.

119. HMR_9554, EC 3.1.1.77
   3-(acyloxy)acyl group of bacterial toxin + 2 H2O => 3-hydroxyacyl group of bacterial toxin + 2 fatty acid-LD-TG1 pool  (cytosol)
   Genes: AOAH Closed in the default model.

120. HMR_9555, EC 3.2.1.21
   cis-beta-D-glucosyl-2-hydroxycinnamate + H2O => cis-2-hydroxycinnamate + glucose  (cytosol)
   Genes: GBA3 Closed in the default model.

121. HMR_9556, EC 3.2.1.23
   H2O + lactose-6-phosphate => lactose + Pi  (compartment s)
   Genes: LCT or GLB1L or GLB1 Closed in the default model.

122. HMR_9557, EC 1.2.1.41
   H+ + N-acetyl-L-glutamate-5-phosphate + NADPH => N-acetyl-L-glutamate 5-semialdehyde + NADP+ + Pi  (mitochondrion)
   Genes: ALDH18A1 Closed in the default model.

123. HMR_9558, EC 3.1.3.18
   2-phosphoglycolate + H2O => glycolate + Pi  (cytosol)
   Genes: PGP Closed in the default model.

124. HMR_9559, EC 2.7.7.15
   CTP + N-trimethyl-2-aminoethylphosphonate => CMP-N-trimethyl-2-aminoethylphosphonate + PPi  (cytosol)
   Genes: PCYT1B or PCYT1A Closed in the default model.

125. HMR_9560, EC 2.7.7.14
   2-aminoethylphosphonate + CTP => CMP-2-aminoethylphosphonate + PPi  (cytosol)
   Genes: PCYT2 Closed in the default model.

126. HMR 9561
   H2O + retinyl palmitate => palmitate + retinol  (compartment s)
   Genes: CLPS Closed in the default model.

127. HMR_9562, EC 1.4.3.6, 1.4.3.21, 1.4.3.22
   H+ + N-methylputrescine + O2 => 1-methylpyrrolinium + H2O2 + NH3  (cytosol)
   Genes: AOC1 or AOC3 or AOC2 Closed in the default model.

128. HMR_9563, EC 1.2.1.3
   H2O + NAD+ + perillyl aldehyde => H+ + NADH + perillic acid  (cytosol)
   Genes: ALDH3A2 or ALDH2 or ALDH1B1 or ALDH9A1 or ALDH7A1 Closed in the default model.

129. HMR_9564, EC 1.2.1.4, 1.2.1.5
   H2O + NAD+ + perillyl aldehyde => H+ + NADH + perillic acid  (mitochondrion)
   Genes: ALDH2 or ALDH1B1 or ALDH7A1 Closed in the default model.

130. HMR_9565, EC 4.2.1.18
   H2O + trans-2-methyl-5-isopropylhexa-2,5-dienoyl-CoA => 3-hydroxy-2,6-dimethyl-5-methylene-heptanoyl-CoA  (mitochondrion)
   Genes: AUH Closed in the default model.

131. HMR_9566, EC 5.3.3.-, 5.3.3.8
   H2O + trans-2-methyl-5-isopropylhexa-2,5-dienoyl-CoA => 3-hydroxy-2,6-dimethyl-5-methylene-heptanoyl-CoA  (compartment p)
   Genes: ECH1 or EHHADH Closed in the default model.

132. HMR_9567, EC 4.2.1.18
   cis-2-methyl-5-isopropylhexa-2,5-dienoyl-CoA + H2O => 3-hydroxy-2,6-dimethyl-5-methylene-heptanoyl-CoA  (mitochondrion)
   Genes: AUH Closed in the default model.

133. HMR_9568
   cis-2-methyl-5-isopropylhexa-2,5-dienoyl-CoA + H2O => 3-hydroxy-2,6-dimethyl-5-methylene-heptanoyl-CoA  (compartment p)
   Genes: ECH1 or EHHADH Closed in the default model.

134. HMR_9570, EC 3.6.1.17
   H2O + P1,P4-bis(5-adenosyl)-tetraphosphate => AMP + ATP  (cytosol)
   Genes: NUDT2 Closed in the default model.

135. HMR_9571, EC 2.3.2.2
   gamma-glutamyl-beta-cyanoalanine + H2O => glutamate + L-3-cyanoalanine  (compartment s)
   Genes: GGT5 or GGT1 or GGTLC2 or GGT7 or ENSG00000133475 or GGT6 or ENSG00000183038 Closed in the default model.

136. HMR_9572, EC 2.3.2.2
   glutamate + L-3-cyanoalanine => CO2 + gamma-glutamyl-3-aminopropiononitrile + H2O  (compartment s)
   Genes: GGT5 or GGT1 or GGTLC2 or GGT7 or ENSG00000133475 or GGT6 or ENSG00000183038 Closed in the default model.

137. HMR_9573, EC 2.4.1.17
   4-hydroxy-all-trans-retinyl-acetate + UDP-glucuronate => rac-4-hydroxy-4-O-(beta-D-glucuronide)-all-trans-retinyl-acetate + UDP  (cytosol)
   Genes: UGT2B10 or UGT2A3 or UGT2B28 or UGT3A1 or UGT2B4 or UGT1A6 or UGT3A2 or UGT2B7 or UGT2A1 or UGT2B15 or UGT2B17 or UGT2B11 or UGT1A5 or UGT1A9 or UGT1A1 or ENSG00000242366 or UGT1A10 or UGT1A3 or UGT1A7 or UGT1A4 Closed in the default model.

138. HMR_9574, EC 2.4.1.17
   4-hydroxy-all-trans-retinyl-acetate + UDP-glucuronate => rac-4-hydroxy-4-O-(beta-D-glucuronide)-all-trans-retinyl-acetate + UDP  (endoplasmic reticulum)
   Genes: UGT2B10 or UGT2A3 or UGT2B28 or UGT3A1 or UGT2B4 or UGT1A6 or UGT3A2 or UGT2B7 or UGT2A1 or UGT2B15 or UGT2B17 or UGT2B11 or UGT1A5 or UGT1A9 or UGT1A1 or ENSG00000242366 or UGT1A10 or UGT1A3 or UGT1A7 or UGT1A4 Closed in the default model.

139. HMR_9575, EC 2.1.1.13
   5-methyltetrahydropteroyltri-L-glutamate + selenohomocysteine => selenomethionine + tetrahydropteroyltri-L-glutamate  (cytosol)
   Genes: MTR Closed in the default model.

140. HMR_9579, EC 2.7.11.1
   ATP + protamine => ADP + O-phosphoprotamine  (cytosol)
   Genes: PRKAR2B or MARK4 or MAP4K3 or MAP4K5 or VRK2 or DAPK2 or TRIO or EIF2AK2 or RIOK2 or WNK1 or HIPK2 or SLK or ROCK1 or MAST4 or CSNK2A2 or MAP4K4 or RPS6KA2 or MYO3B or RPS6KA6 or SPEG or MARK2 or STK10 or NUAK1 or MARK3 or PAK3 or ARAF or MKNK1 or STK17B or ULK2 or MAST2 or EIF2AK1 or AURKA or MAPKAPK5 or IRAK3 or TRPM7 or ENSG00000093134 or MYO3A or SRPK1 or CDC7 or MAST3 or ENSG00000099725 or MKNK2 or VRK1 or RPS6KA5 or SGK2 or STK4 or CSNK2A1 or PAK5 or RIOK3 or PIM2 or STK24 or SGK3 or RIPK2 or STK3 or MAP4K1 or DMPK or VRK3 or AURKC or AKT2 or MAST1 or LIMK1 or RPS6KB1 or PRKAR1A or HIPK3 or STK38 or PRP4K or CSNK1A1 or PRKAR2A or NEK11 or MAPKAPK3 or NEK4 or STK16 or PASK or AAK1 or MARK1 or AKT3 or NEK2 or RPS6KA1 or SGK1 or TRPM6 or NEK6 or NEK9 or MASTL or CIT or RIOK1 or GTF2F1 or STK35 or WNK4 or PKMYT1 or EIF2AK4 or RIPK3 or PRKCSH or STK33 or PAK4 or LATS1 or RAF1 or DSTYK or DCLK1 or CSNK1G2 or IRAK2 or ROCK2 or ERN2 or STK26 or TAOK3 or SRPK2 or NEK3 or RPS6KC1 or PRPF4 or PIM1 or RIPK1 or NEK1 or ENSG00000137843 or BMP2K or TSSK4 or ULK3 or PDPK1 or MINK1 or CSNK1D or HUNK or AKT1 or MAP3K21 or CDC42BPA or MYLK4 or TLK2 or CASK or TAF1 or PSKH2 or PAK1 or ATM or CHEK1 or TAOK2 or LATS2 or CSNK1G3 or NEK7 or UHMK1 or STK32B or LRRK1 or TNIK or TTN or BUB1B or SMG1 or BRAF or PINK1 or PSKH1 or KALRN or BRSK1 or TAOK1 or SIK3 or NEK8 or RPS6KA4 or TSSK3 or MAPKAPK2 or HIPK1 or STK36 or NUAK2 or SNRK or STK17A or WNK2 or MELK or STK32C or ILK or WEE1 or DAPK3 or ULK4 or MAP4K2 or MLKL or CSNK1G1 or STK32A or BUB1 or SIK2 or DCLK2 or CDC42BPG or EIF2AK3 or TP53RK or MOS or OXSR1 or BRSK2 or ATR or RPS6KB2 or ENSG00000176826 or ULK1 or RPS6KA3 or TSSK6 or ERN1 or GAK or AURKB or CSNK1A1L or PAK2 or LMTK1 or LIMK2 or RIPK4 or CHEK2 or IRAK1 or SRPK3 or BCR or PRKAR1B or SBK1 or LRRK2 or STK31 or PIK3R4 or WNK3 or DAPK1 or NEK5 or IRAK4 or PIM3 or TLK1 or STK39 or CDC42BPB or WHR1 or TSSK2 or STK38L or TSSK1B or CSNK1E or WEE2 or ENSG00000228211 or PRKDC Closed in the default model.

141. HMR_9798, EC 6.3.2.4
   ATP + 2 D-alanine => ADP + Pi + D-alanyl-D-alanine  (cytosol)

142. HMR_9806, EC 5.3.4.1
   GSH + insulin-(SS) => GSSG + Insulin-(SH)2  (cytosol)
   Genes: PDIA5 or PDIA6 or PDIA4 or TMX3 or PDIA3 or PDIA2 or P4HB Closed in the default model.

143. HMR_9488, EC 2.7.11.19
   2 [phosphorylase B] + 4 ATP => [phosphorylase A] + 4 ADP  (cytosol)
   Genes: PHKA2 or PHKA1 or PHKB or PHKG2 or PHKG1 or CALM1

144. HMR_9489, EC 3.1.3.17
   [phosphorylase A] + 4 H2O => 2 [phosphorylase B] + 4 Pi  (cytosol)

145. HMR_9493, EC 2.7.11.18
   m00190c + ATP => [myosin light chain]-phosphate + ADP  (cytosol)
   Genes: MYLK or MYLK2 or OBSL1 or MYLK3 or MYLK4

146. HMR_9494, EC 3.1.3.53
   [myosin light chain]-phosphate + H2O => m00190c + Pi  (cytosol)

147. HMR_9516, EC 3.1.3.43
   [pyruvate dehydrogenase (acetyl transferring)]-phosphate + H2O => [pyruvate dehydrogenase (acetyl transferring)] + Pi  (cytosol)
   Genes: PDP1 or PDP2

148. HMR_9517, EC 2.7.11.2
   [pyruvate dehydrogenase (acetyl transferring)] + ATP => [pyruvate dehydrogenase (acetyl transferring)]-phosphate + ADP  (cytosol)
   Genes: PDK4 or PDK2 or PDK3 or PDK1

149. HMR_9539, EC 1.1.4.1
   H2O + oxidized dithiothreitol + vitamin K => dithiothreitol + vitamin K epoxide  (cytosol)
   Genes: VKORC1 Closed in the default model.

150. HMR_9540, EC 4.4.1.16
   dithiothreitol + selenocysteine => alanine + oxidized dithiothreitol + selenide  (cytosol)
   Genes: SCLY Closed in the default model.

Subsystem: Isolated